# Biosynthesis of cofactors - Temperatibacter marinus
KEGG pathway tmk01240
Organism: Temperatibacter marinus (Prokaryotes > Bacteria > Alphaproteobacteria > Temperatibacter)
The steps and any description are KEGG's general ones. This genome's genes are matched to them by orthology.
Class: Pathway map

## Tetrahydrofolate biosynthesis, GTP => THF (module M00126, complete in this genome)
(1) GTP => Formamidopyrimidine nucleoside triphosphate. GTP + H2O <=> Formamidopyrimidine nucleoside triphosphate (R00428, EC 3.5.4.16). Catalysed by GTP cyclohydrolase IA: folE (QGN29_14170).
(2) Formamidopyrimidine nucleoside triphosphate => 2,5-Diaminopyrimidine nucleoside triphosphate. Formamidopyrimidine nucleoside triphosphate + H2O <=> 2,5-Diaminopyrimidine nucleoside triphosphate + Formate (R05046, EC 3.5.4.16). Catalysed by GTP cyclohydrolase IA: folE.
(3) 2,5-Diaminopyrimidine nucleoside triphosphate <=> 2,5-Diamino-6-(5'-triphosphoryl-3',4'-trihydroxy-2'-oxopentyl)-amino-4-oxopyrimidine (R05048, EC 3.5.4.16). Catalysed by GTP cyclohydrolase IA: folE.
(4) 2,5-Diamino-6-(5'-triphosphoryl-3',4'-trihydroxy-2'-oxopentyl)-amino-4-oxopyrimidine => 7,8-Dihydroneopterin 3'-triphosphate. 7,8-Dihydroneopterin 3'-triphosphate + H2O <=> 2,5-Diamino-6-(5'-triphosphoryl-3',4'-trihydroxy-2'-oxopentyl)-amino-4-oxopyrimidine (R04639, EC 3.5.4.16). Catalysed by GTP cyclohydrolase IA: folE.
(5) 7,8-Dihydroneopterin 3'-triphosphate => Dihydroneopterin phosphate. Reaction R04638. No gene is listed for this step.
(6) Dihydroneopterin phosphate => 7,8-Dihydroneopterin. Reaction R04621. No gene is listed for this step.
* Alternative to steps 5-6: 7,8-Dihydroneopterin 3'-triphosphate => 7,8-Dihydroneopterin. 7,8-Dihydroneopterin 3'-triphosphate + 3 H2O <=> 7,8-Dihydroneopterin + 3 Orthophosphate (R04620, EC 3.1.3.1). Catalysed by alkaline phosphatase D: family.
(7) 7,8-Dihydroneopterin => 6-(Hydroxymethyl)-7,8-dihydropterin. 7,8-Dihydroneopterin <=> Glycolaldehyde + 6-(Hydroxymethyl)-7,8-dihydropterin (R03504, EC 4.1.2.25). Catalysed by 7,8-dihydroneopterin aldolase/epimerase/oxygenase: folB (QGN29_08670).
(8) 6-(Hydroxymethyl)-7,8-dihydropterin => 6-Hydroxymethyl-7,8-dihydropterin diphosphate. ATP + 6-(Hydroxymethyl)-7,8-dihydropterin <=> AMP + 6-Hydroxymethyl-7,8-dihydropterin diphosphate (R03503, EC 2.7.6.3). Catalysed by 2-amino-4-hydroxy-6-hydroxymethyldihydropteridine diphosphokinase: folK (QGN29_10495).
(9) From the product of step 7: 6-(Hydroxymethyl)-7,8-dihydropterin => Dihydropteroate. 6-(Hydroxymethyl)-7,8-dihydropterin + 4-Aminobenzoate <=> Dihydropteroate + H2O (R03066, EC 2.5.1.15). Catalysed by dihydropteroate synthase: folP (QGN29_00760).
(10) From the product of step 8: 6-Hydroxymethyl-7,8-dihydropterin diphosphate => Dihydropteroate. 6-Hydroxymethyl-7,8-dihydropterin diphosphate + 4-Aminobenzoate <=> Diphosphate + Dihydropteroate (R03067, EC 2.5.1.15). Catalysed by dihydropteroate synthase: folP.
(11) Dihydropteroate => Dihydrofolate. ATP + Dihydropteroate + L-Glutamate <=> ADP + Orthophosphate + Dihydrofolate (R02237, EC 6.3.2.12, 6.3.2.17). Catalysed by dihydrofolate synthase / folylpolyglutamate synthase: QGN29_06065.
(12) Dihydrofolate <=> Tetrahydrofolate. Tetrahydrofolate + NAD+ <=> Dihydrofolate + NADH + H+ (R00936, EC 1.5.1.3). Catalysed by dihydrofolate reductase: QGN29_00415. Alternatively: Tetrahydrofolate + NADP+ <=> Dihydrofolate + NADPH + H+ (R00939, EC 1.5.1.3). Catalysed by dihydrofolate reductase: QGN29_00415.

## Pyrimidine ribonucleotide biosynthesis, UMP => UDP/UTP,CDP/CTP (module M00052, complete in this genome)
(1) UMP <=> UDP. ATP + UMP <=> ADP + UDP (R00158, EC 2.7.4.22). Catalysed by uridylate kinase: pyrH (QGN29_12580).
(2) UDP <=> UTP. ATP + UDP <=> ADP + UTP (R00156, EC 2.7.4.6). Catalysed by nucleoside-diphosphate kinase: ndk (QGN29_11490).
(3) UTP => CTP. ATP + UTP + Ammonia <=> ADP + Orthophosphate + CTP (R00571, EC 6.3.4.2). Catalysed by CTP synthase: QGN29_12470. Alternatively: ATP + UTP + L-Glutamine + H2O <=> ADP + Orthophosphate + CTP + L-Glutamate (R00573, EC 6.3.4.2). Catalysed by CTP synthase: QGN29_12470.
(4) CTP <=> CDP. ATP + CDP <=> ADP + CTP (R00570, EC 2.7.4.6). Catalysed by nucleoside-diphosphate kinase: ndk.

## NAD biosynthesis, aspartate => quinolinate => NAD (module M00115, complete in this genome)
(1) L-Aspartate => Iminoaspartate. L-Aspartate + Oxygen <=> Iminoaspartate + Hydrogen peroxide (R00481, EC 1.4.3.16). Catalysed by L-aspartate oxidase: nadB (QGN29_05430).
(2) Iminoaspartate => Quinolinate. Quinolinate + 2 H2O + Orthophosphate <=> Iminoaspartate + Glycerone phosphate (R04292, EC 2.5.1.72). Catalysed by quinolinate synthase: nadA (QGN29_02615).
(3) Quinolinate => Nicotinate D-ribonucleotide. Nicotinate D-ribonucleotide + Diphosphate + CO2 <=> Quinolinate + 5-Phospho-alpha-D-ribose 1-diphosphate (R03348, EC 2.4.2.19). Catalysed by nicotinate-nucleotide pyrophosphorylase (carboxylating): nadC (QGN29_02610).
(4) Nicotinate D-ribonucleotide => Deamino-NAD+. ATP + Nicotinate D-ribonucleotide <=> Diphosphate + Deamino-NAD+ (R03005, EC 2.7.7.18). Catalysed by nicotinate-nucleotide adenylyltransferase: nadD (QGN29_07725).
(5) Deamino-NAD+ => NAD+. ATP + Deamino-NAD+ + Ammonia <=> AMP + Diphosphate + NAD+ (R00189, EC 6.3.1.5). Catalysed by NAD+ synthase: QGN29_11045.

## Coenzyme A biosynthesis, pantothenate => CoA (module M00120, complete in this genome)
(1) Pantothenate => D-4'-Phosphopantothenate. ATP + Pantothenate <=> ADP + D-4'-Phosphopantothenate (R03018, EC 2.7.1.33). Catalysed by type III pantothenate kinase: QGN29_12655.
(2) D-4'-Phosphopantothenate => (R)-4'-Phosphopantothenoyl-L-cysteine. CTP + D-4'-Phosphopantothenate + L-Cysteine <=> CMP + Diphosphate + (R)-4'-Phosphopantothenoyl-L-cysteine (R04231, EC 6.3.2.5). Catalysed by phosphopantothenoylcysteine decarboxylase / phosphopantothenate---cysteine ligase: coaBC (QGN29_05335).
(3) (R)-4'-Phosphopantothenoyl-L-cysteine => Pantetheine 4'-phosphate. (R)-4'-Phosphopantothenoyl-L-cysteine <=> Pantetheine 4'-phosphate + CO2 (R03269, EC 4.1.1.36). Catalysed by phosphopantothenoylcysteine decarboxylase / phosphopantothenate---cysteine ligase: coaBC.
(4) Pantetheine 4'-phosphate => Dephospho-CoA. ATP + Pantetheine 4'-phosphate <=> Diphosphate + Dephospho-CoA (R03035, EC 2.7.7.3). Catalysed by pantetheine-phosphate adenylyltransferase: coaD (QGN29_11965).
(5) Dephospho-CoA => CoA. ATP + Dephospho-CoA <=> ADP + CoA (R00130, EC 2.7.1.24). Catalysed by dephospho-CoA kinase: coaE (QGN29_04645).

## Molybdenum cofactor biosynthesis, GTP => molybdenum cofactor (module M00880, complete in this genome)
(1) GTP => (8S)-3',8-Cyclo-7,8-dihydroguanosine 5'-triphosphate. GTP + S-Adenosyl-L-methionine + Reduced acceptor <=> (8S)-3',8-Cyclo-7,8-dihydroguanosine 5'-triphosphate + 5'-Deoxyadenosine + L-Methionine + Acceptor (R09394, EC 4.1.99.22). Catalysed by GTP 3',8-cyclase: moaA (QGN29_13125).
(2) (8S)-3',8-Cyclo-7,8-dihydroguanosine 5'-triphosphate => Precursor Z. (8S)-3',8-Cyclo-7,8-dihydroguanosine 5'-triphosphate + H2O <=> Precursor Z + Diphosphate (R11372, EC 4.6.1.17). Catalysed by cyclic pyranopterin monophosphate synthase: moaC (QGN29_12515).
(3) Precursor Z => Molybdopterin. Precursor Z + 2 Thiocarboxy-[sulfur-carrier protein] <=> Molybdopterin + 2 Sulfur-carrier protein (R09395, EC 2.8.1.12). Catalysed by molybdopterin synthase catalytic subunit: QGN29_14145.
(4) Molybdopterin => Adenylated molybdopterin. ATP + Molybdopterin <=> Diphosphate + Adenylated molybdopterin (R09726, EC 2.7.7.75). Catalysed by molybdopterin adenylyltransferase: moaB (QGN29_08330).
(5) Adenylated molybdopterin => Molybdoenzyme molybdenum cofactor. Adenylated molybdopterin + Molybdate <=> Molybdoenzyme molybdenum cofactor + AMP + H2O (R09735, EC 2.10.1.1). Catalysed by molybdopterin molybdotransferase: QGN29_08325.

## Adenine ribonucleotide biosynthesis, IMP => ADP,ATP (module M00049, complete in this genome)
(1) IMP => N6-(1,2-Dicarboxyethyl)-AMP. GTP + IMP + L-Aspartate <=> GDP + Orthophosphate + N6-(1,2-Dicarboxyethyl)-AMP (R01135, EC 6.3.4.4). Catalysed by adenylosuccinate synthase: QGN29_01920.
(2) N6-(1,2-Dicarboxyethyl)-AMP => AMP. N6-(1,2-Dicarboxyethyl)-AMP <=> Fumarate + AMP (R01083, EC 4.3.2.2). Catalysed by adenylosuccinate lyase: purB (QGN29_13290).
(3) AMP => ADP. ATP + AMP <=> 2 ADP (R00127, EC 2.7.4.3). Catalysed by adenylate kinase: QGN29_00130.
(4) ADP => ATP. ATP + NDP <=> ADP + Nucleoside triphosphate (R00331, EC 2.7.4.6). Catalysed by nucleoside-diphosphate kinase: ndk.

## Lipoic acid biosynthesis, plants and bacteria, octanoyl-ACP => dihydrolipoyl-E2/H (module M00881, complete in this genome)
(1) Octanoyl-[acp] => [Lipoyl-carrier protein E2]-N6-octanoyl-L-lysine. Octanoyl-[acp] + Lipoyl-carrier protein E2 <=> [Lipoyl-carrier protein E2]-N6-octanoyl-L-lysine + Acyl-carrier protein (R12427, EC 2.3.1.181). Catalysed by lipoyl(octanoyl) transferase: lipB (QGN29_00075).
(2) [Lipoyl-carrier protein E2]-N6-octanoyl-L-lysine => Enzyme N6-(dihydrolipoyl)lysine. [Lipoyl-carrier protein E2]-N6-octanoyl-L-lysine + [Fe-S] cluster scaffold protein carrying a [4Fe-4S]2+ cluster + 2 S-Adenosyl-L-methionine + 2 Reduced [2Fe-2S] ferredoxin + 8 H+ <=> Enzyme N6-(dihydrolipoyl)lysine + [Fe-S] cluster scaffold protein + 2 Hydrogen sulfide + 4 Fe2+ + 2 L-Methionine + 2 5'-Deoxyadenosine + 2 Oxidized [2Fe-2S] ferredoxin (R12423, EC 2.8.1.8). Catalysed by lipoyl synthase: lipA (QGN29_12305).
(3) From the substrate of step 1: Octanoyl-[acp] => [Glycine cleavage system H]-N6-octanoyl-L-lysine. Octanoyl-[acp] + Glycine cleavage system H <=> [Glycine cleavage system H]-N6-octanoyl-L-lysine + Acyl-carrier protein (R12428, EC 2.3.1.181). Catalysed by lipoyl(octanoyl) transferase: lipB.
(4) [Glycine cleavage system H]-N6-octanoyl-L-lysine => Dihydrolipoylprotein. [Glycine cleavage system H]-N6-octanoyl-L-lysine + [Fe-S] cluster scaffold protein carrying a [4Fe-4S]2+ cluster + 2 S-Adenosyl-L-methionine + 2 Reduced [2Fe-2S] ferredoxin + 8 H+ <=> Dihydrolipoylprotein + [Fe-S] cluster scaffold protein + 2 Hydrogen sulfide + 4 Fe2+ + 2 L-Methionine + 2 5'-Deoxyadenosine + 2 Oxidized [2Fe-2S] ferredoxin (R12424, EC 2.8.1.8). Catalysed by lipoyl synthase: lipA.

## Glutathione biosynthesis, glutamate => glutathione (module M00118, complete in this genome)
(1) L-Glutamate => gamma-L-Glutamyl-L-cysteine. ATP + L-Glutamate + L-Cysteine <=> ADP + Orthophosphate + gamma-L-Glutamyl-L-cysteine (R00894, EC 6.3.2.2). Catalysed by glutamate---cysteine ligase: QGN29_01965.
(2) gamma-L-Glutamyl-L-cysteine => Glutathione. ATP + gamma-L-Glutamyl-L-cysteine + Glycine <=> ADP + Orthophosphate + Glutathione (R00497, EC 6.3.2.3). Catalysed by glutathione synthase: gshB (QGN29_04555).

## Heme biosynthesis, plants and bacteria, glutamate => heme (module M00121, partly present)
(1) L-Glutamate => L-Glutamyl-tRNA(Glu). tRNA(Glu) + L-Glutamate + ATP <=> L-Glutamyl-tRNA(Glu) + Diphosphate + AMP (R05578, EC 6.1.1.17). Catalysed by glutamyl-tRNA synthetase: gltX (QGN29_11050), gltX (QGN29_12530).
(2) L-Glutamyl-tRNA(Glu) => (S)-4-Amino-5-oxopentanoate. Reaction R04109. No gene is listed for this step.
(3) (S)-4-Amino-5-oxopentanoate => 5-Aminolevulinate. Reaction R02272. No gene is listed for this step.
(4) 5-Aminolevulinate => Porphobilinogen. 2 5-Aminolevulinate <=> Porphobilinogen + 2 H2O (R00036, EC 4.2.1.24). Catalysed by porphobilinogen synthase: hemB (QGN29_11735).
(5) Porphobilinogen => Hydroxymethylbilane. 4 Porphobilinogen + H2O <=> Hydroxymethylbilane + 4 Ammonia (R00084, EC 2.5.1.61). Catalysed by hydroxymethylbilane synthase: hemC (QGN29_05090).
(6) Hydroxymethylbilane => Uroporphyrinogen III. Hydroxymethylbilane <=> Uroporphyrinogen III + H2O (R03165, EC 4.2.1.75). Catalysed by uroporphyrinogen-III synthase: QGN29_05095.
(7) Uroporphyrinogen III => Coproporphyrinogen III. Uroporphyrinogen III <=> Coproporphyrinogen III + 4 CO2 (R03197, EC 4.1.1.37). Catalysed by uroporphyrinogen decarboxylase: hemE (QGN29_04665).
(8) Coproporphyrinogen III => Protoporphyrinogen IX. Coproporphyrinogen III + Oxygen <=> Protoporphyrinogen IX + 2 CO2 + 2 H2O (R03220, EC 1.3.3.3). Catalysed by coproporphyrinogen III oxidase: hemF (QGN29_08545). Alternatively: Coproporphyrinogen III + 2 S-Adenosyl-L-methionine <=> Protoporphyrinogen IX + 2 CO2 + 2 L-Methionine + 2 5'-Deoxyadenosine (R06895, EC 1.3.98.3). Catalysed by oxygen-independent coproporphyrinogen III oxidase: hemN (QGN29_12875).
(9) Protoporphyrinogen IX => Protoporphyrin. Protoporphyrinogen IX + 3 Acceptor <=> Protoporphyrin + 3 Reduced acceptor (R12605, EC 1.3.99.-). Catalysed by protoporphyrinogen IX oxidase: QGN29_04670.
(10) Protoporphyrin => Heme. Protoporphyrin + Fe2+ <=> Heme + 2 H+ (R00310, EC 4.98.1.1). Catalysed by protoporphyrin/coproporphyrin ferrochelatase: hemH (QGN29_03375).

## Riboflavin biosynthesis, plants and bacteria, GTP => riboflavin/FMN/FAD (module M00125, partly present)
(1) GTP => 2,5-Diamino-6-(5-phospho-D-ribosylamino)pyrimidin-4(3H)-one. GTP + 4 H2O <=> Formate + 2,5-Diamino-6-(5-phospho-D-ribosylamino)pyrimidin-4(3H)-one + 2 Orthophosphate (R00425, EC 3.5.4.25). Catalysed by GTP cyclohydrolase II: ribA (QGN29_03615); 3,4-dihydroxy 2-butanone 4-phosphate synthase / GTP cyclohydrolase II: ribB (QGN29_11785).
(2) 2,5-Diamino-6-(5-phospho-D-ribosylamino)pyrimidin-4(3H)-one => 5-Amino-6-(5'-phosphoribosylamino)uracil. 2,5-Diamino-6-(5-phospho-D-ribosylamino)pyrimidin-4(3H)-one + H2O <=> 5-Amino-6-(5'-phosphoribosylamino)uracil + Ammonia (R03459, EC 3.5.4.26). Catalysed by diaminohydroxyphosphoribosylaminopyrimidine deaminase / 5-amino-6-(5-phosphoribosylamino)uracil reductase: ribD (QGN29_11775).
(3) 5-Amino-6-(5'-phosphoribosylamino)uracil => 5-Amino-6-(5'-phospho-D-ribitylamino)uracil. 5-Amino-6-(5'-phospho-D-ribitylamino)uracil + NADP+ <=> 5-Amino-6-(5'-phosphoribosylamino)uracil + NADPH + H+ (R03458, EC 1.1.1.193). Catalysed by diaminohydroxyphosphoribosylaminopyrimidine deaminase / 5-amino-6-(5-phosphoribosylamino)uracil reductase: ribD.
(4) 5-Amino-6-(5'-phospho-D-ribitylamino)uracil => 5-Amino-6-(1-D-ribitylamino)uracil. Reaction R07280. No gene is listed for this step.
(5) New starting compound: D-Ribulose 5-phosphate => L-3,4-Dihydroxybutan-2-one 4-phosphate. D-Ribulose 5-phosphate <=> L-3,4-Dihydroxybutan-2-one 4-phosphate + Formate (R07281, EC 4.1.99.12). Catalysed by 3,4-dihydroxy 2-butanone 4-phosphate synthase / GTP cyclohydrolase II: ribB.
(6) 5-Amino-6-(1-D-ribitylamino)uracil + L-3,4-Dihydroxybutan-2-one 4-phosphate => 6,7-Dimethyl-8-(D-ribityl)lumazine. 5-Amino-6-(1-D-ribitylamino)uracil + L-3,4-Dihydroxybutan-2-one 4-phosphate <=> 6,7-Dimethyl-8-(D-ribityl)lumazine + 2 H2O + Orthophosphate (R04457, EC 2.5.1.78). Catalysed by 6,7-dimethyl-8-ribityllumazine synthase: ribH (QGN29_11790).
(7) 6,7-Dimethyl-8-(D-ribityl)lumazine => Riboflavin. 2 6,7-Dimethyl-8-(D-ribityl)lumazine <=> Riboflavin + 5-Amino-6-(1-D-ribitylamino)uracil (R00066, EC 2.5.1.9). Catalysed by riboflavin synthase: QGN29_11780.
(8) Riboflavin => FMN. ATP + Riboflavin <=> ADP + FMN (R00549, EC 2.7.1.26). Catalysed by riboflavin kinase / FMN adenylyltransferase: QGN29_00615.
(9) FMN => FAD. ATP + FMN <=> Diphosphate + FAD (R00161, EC 2.7.7.2). Catalysed by riboflavin kinase / FMN adenylyltransferase: QGN29_00615.

## Ubiquinone biosynthesis, prokaryotes, chorismate (+ polyprenyl-PP) => ubiquinol (module M00117, partly present)
(1) Chorismate <=> 4-Hydroxybenzoate. Reaction R01302. No gene is listed for this step.
(2) 4-Hydroxybenzoate + all-trans-Polyprenyl diphosphate => 4-Hydroxy-3-polyprenylbenzoate. all-trans-Polyprenyl diphosphate + 4-Hydroxybenzoate <=> 4-Hydroxy-3-polyprenylbenzoate + Diphosphate (R05000, EC 2.5.1.39). Catalysed by 4-hydroxybenzoate polyprenyltransferase: ubiA (QGN29_01950).
(3) 4-Hydroxy-3-polyprenylbenzoate => 2-Polyprenylphenol. 2-Polyprenylphenol + CO2 <=> 4-Hydroxy-3-polyprenylbenzoate (R04985, EC 4.1.1.98). Catalysed by 4-hydroxy-3-polyprenylbenzoate decarboxylase: QGN29_09460; flavin prenyltransferase: QGN29_00050.
(4) 2-Polyprenylphenol => 2-Polyprenyl-6-hydroxyphenol. Reaction R08768. No gene is listed for this step.
(5) 2-Polyprenyl-6-hydroxyphenol => 2-Polyprenyl-6-methoxyphenol. 2-Polyprenyl-6-hydroxyphenol + S-Adenosyl-L-methionine <=> 2-Polyprenyl-6-methoxyphenol + S-Adenosyl-L-homocysteine (R08769, EC 2.1.1.222). Catalysed by 2-polyprenyl-6-hydroxyphenyl methylase / 3-demethylubiquinone-9 3-methyltransferase: ubiG (QGN29_07330).
(6) 2-Polyprenyl-6-methoxyphenol => 2-Methoxy-6-all-trans-polyprenyl-1,4-benzoquinol. 2-Polyprenyl-6-methoxyphenol + Oxygen <=> 2-Methoxy-6-all-trans-polyprenyl-1,4-benzoquinol + H2O (R12658, EC 1.14.13.-). Catalysed by 2-octaprenyl-6-methoxyphenol hydroxylase: QGN29_04470.
(7) 2-Methoxy-6-all-trans-polyprenyl-1,4-benzoquinol => 5-Methoxy-2-methyl-3-(all-trans-polyprenyl)benzene-1,4-diol. S-Adenosyl-L-methionine + 2-Methoxy-6-all-trans-polyprenyl-1,4-benzoquinol <=> S-Adenosyl-L-homocysteine + 5-Methoxy-2-methyl-3-(all-trans-polyprenyl)benzene-1,4-diol (R09737, EC 2.1.1.201). Catalysed by demethylmenaquinone methyltransferase / 2-methoxy-6-polyprenyl-1,4-benzoquinol methylase: ubiE (QGN29_05345).
(8) 5-Methoxy-2-methyl-3-(all-trans-polyprenyl)benzene-1,4-diol => 3-Demethylubiquinol. 5-Methoxy-2-methyl-3-(all-trans-polyprenyl)benzene-1,4-diol + Reduced acceptor + Oxygen <=> 3-Demethylubiquinol + Acceptor + H2O (R12067, EC 1.14.99.60). Catalysed by 3-demethoxyubiquinol 3-hydroxylase: QGN29_05110.
(9) 3-Demethylubiquinol => Ubiquinol. S-Adenosyl-L-methionine + 3-Demethylubiquinol <=> S-Adenosyl-L-homocysteine + Ubiquinol (R12657, EC 2.1.1.64). Catalysed by 2-polyprenyl-6-hydroxyphenyl methylase / 3-demethylubiquinone-9 3-methyltransferase: ubiG.

## De novo pyrimidine biosynthesis, glutamine (+ PRPP) => UMP (module M00051, partly present)
(1) L-Glutamine => Carbamoyl phosphate. 2 ATP + L-Glutamine + HCO3- + H2O <=> 2 ADP + Orthophosphate + L-Glutamate + Carbamoyl phosphate (R00575, EC 6.3.5.5). Catalysed by carbamoyl-phosphate synthase large subunit: carB (QGN29_09195); carbamoyl-phosphate synthase small subunit: carA (QGN29_09200).
(2) Carbamoyl phosphate => N-Carbamoyl-L-aspartate. Carbamoyl phosphate + L-Aspartate <=> Orthophosphate + N-Carbamoyl-L-aspartate (R01397, EC 2.1.3.2). Catalysed by aspartate carbamoyltransferase catalytic subunit: QGN29_12980.
(3) N-Carbamoyl-L-aspartate => (S)-Dihydroorotate. (S)-Dihydroorotate + H2O <=> N-Carbamoyl-L-aspartate (R01993, EC 3.5.2.3). Catalysed by dihydroorotase: QGN29_01735, pyrC (QGN29_12985).
(4) (S)-Dihydroorotate => Orotate. (S)-Dihydroorotate + Quinone <=> Orotate + Hydroquinone (R01868, EC 1.3.5.2). Catalysed by dihydroorotate dehydrogenase: QGN29_04785.
(5) Orotate + 5-Phospho-alpha-D-ribose 1-diphosphate => Orotidine 5'-phosphate. Orotidine 5'-phosphate + Diphosphate <=> Orotate + 5-Phospho-alpha-D-ribose 1-diphosphate (R01870, EC 2.4.2.10). Catalysed by orotate phosphoribosyltransferase: pyrE (QGN29_10510).
(6) Orotidine 5'-phosphate => UMP. Orotidine 5'-phosphate <=> UMP + CO2 (R00965, EC 4.1.1.23). Catalysed by orotidine-5'-phosphate decarboxylase: pyrF (QGN29_02955).

## Pimeloyl-ACP biosynthesis, BioC-BioH pathway, malonyl-ACP => pimeloyl-ACP (module M00572, partly present)
(1) Malonyl-[acyl-carrier protein] => Malonyl-[acp] methyl ester. Reaction R09543. No gene is listed for this step.
(2) Malonyl-[acp] methyl ester => 3-Ketoglutaryl-[acp] methyl ester. Malonyl-[acp] methyl ester + Malonyl-[acyl-carrier protein] <=> 3-Ketoglutaryl-[acp] methyl ester + CO2 + Acyl-carrier protein (R10115, EC 2.3.1.179). Catalysed by 3-oxoacyl-[acyl-carrier-protein] synthase II: fabF (QGN29_12395).
(3) 3-Ketoglutaryl-[acp] methyl ester => 3-Hydroxyglutaryl-[acp] methyl ester. 3-Ketoglutaryl-[acp] methyl ester + NADPH + H+ <=> 3-Hydroxyglutaryl-[acp] methyl ester + NADP+ (R10116, EC 1.1.1.100). Catalysed by 3-oxoacyl-[acyl-carrier protein] reductase: QGN29_05710, QGN29_05810, QGN29_12150, fabG (QGN29_12405).
(4) 3-Hydroxyglutaryl-[acp] methyl ester => Enoylglutaryl-[acp] methyl ester. Reaction R10117. No gene is listed for this step.
(5) Enoylglutaryl-[acp] methyl ester => Glutaryl-[acp] methyl ester. Enoylglutaryl-[acp] methyl ester + NADPH + H+ <=> Glutaryl-[acp] methyl ester + NADP+ (R10118, EC 1.3.1.10). Catalysed by enoyl-[acyl-carrier protein] reductase I: QGN29_10325.
(6) Glutaryl-[acp] methyl ester => 3-Ketopimeloyl-[acp] methyl ester. Glutaryl-[acp] methyl ester + Malonyl-[acyl-carrier protein] <=> 3-Ketopimeloyl-[acp] methyl ester + CO2 + Acyl-carrier protein (R10119, EC 2.3.1.179). Catalysed by 3-oxoacyl-[acyl-carrier-protein] synthase II: fabF.
(7) 3-Ketopimeloyl-[acp] methyl ester => 3-Hydroxypimeloyl-[acp] methyl ester. 3-Ketopimeloyl-[acp] methyl ester + NADPH + H+ <=> 3-Hydroxypimeloyl-[acp] methyl ester + NADP+ (R10120, EC 1.1.1.100). Catalysed by 3-oxoacyl-[acyl-carrier protein] reductase: QGN29_05710, QGN29_05810, QGN29_12150, fabG.
(8) 3-Hydroxypimeloyl-[acp] methyl ester => Enoylpimeloyl-[acp] methyl ester. Reaction R10121. No gene is listed for this step.
(9) Enoylpimeloyl-[acp] methyl ester => Pimeloyl-[acyl-carrier protein] methyl ester. Enoylpimeloyl-[acp] methyl ester + NADPH + H+ <=> Pimeloyl-[acyl-carrier protein] methyl ester + NADP+ (R10122, EC 1.3.1.10). Catalysed by enoyl-[acyl-carrier protein] reductase I: QGN29_10325.
(10) Pimeloyl-[acyl-carrier protein] methyl ester => Pimeloyl-[acyl-carrier protein]. Reaction R09725. No gene is listed for this step.

## Siroheme biosynthesis, glutamyl-tRNA => siroheme (module M00846, partly present)
(1) L-Glutamyl-tRNA(Glu) => (S)-4-Amino-5-oxopentanoate. Reaction R04109. No gene is listed for this step.
(2) (S)-4-Amino-5-oxopentanoate => 5-Aminolevulinate. Reaction R02272. No gene is listed for this step.
(3) 5-Aminolevulinate => Porphobilinogen. Reaction R00036 (hemB), as in step 4 of module M00121.
(4) Porphobilinogen => Hydroxymethylbilane. Reaction R00084 (hemC), as in step 5 of module M00121.
(5) Hydroxymethylbilane => Uroporphyrinogen III. Reaction R03165 (QGN29_05095), as in step 6 of module M00121.
(6) Uroporphyrinogen III => Precorrin 2. 2 S-Adenosyl-L-methionine + Uroporphyrinogen III <=> 2 S-Adenosyl-L-homocysteine + Precorrin 2 (R03194, EC 2.1.1.107). Catalysed by uroporphyrin-III C-methyltransferase / precorrin-2 dehydrogenase / sirohydrochlorin ferrochelatase: cysG (QGN29_08135).
(7) Precorrin 2 => Sirohydrochlorin. Precorrin 2 + NAD+ <=> Sirohydrochlorin + NADH + H+ (R03947, EC 1.3.1.76). Catalysed by uroporphyrin-III C-methyltransferase / precorrin-2 dehydrogenase / sirohydrochlorin ferrochelatase: cysG.
(8) Sirohydrochlorin => Siroheme. Siroheme + 2 H+ <=> Fe2+ + Sirohydrochlorin (R02864, EC 4.99.1.4). Catalysed by uroporphyrin-III C-methyltransferase / precorrin-2 dehydrogenase / sirohydrochlorin ferrochelatase: cysG.

## NAD biosynthesis, tryptophan => quinolinate => NAD (module M00912, partly present)
(1) L-Tryptophan => L-Formylkynurenine. L-Tryptophan + Oxygen <=> L-Formylkynurenine (R00678, EC 1.13.11.11). Catalysed by tryptophan 2,3-dioxygenase: kynA (QGN29_03550).
(2) L-Formylkynurenine => L-Kynurenine. L-Formylkynurenine + H2O <=> Formate + L-Kynurenine (R01959, EC 3.5.1.9). Catalysed by arylformamidase: kynB (QGN29_03545).
(3) L-Kynurenine => 3-Hydroxy-L-kynurenine. Reaction R01960. No gene is listed for this step.
(4) 3-Hydroxy-L-kynurenine => 3-Hydroxyanthranilate. 3-Hydroxy-L-kynurenine + H2O <=> 3-Hydroxyanthranilate + L-Alanine (R02668, EC 3.7.1.3). Catalysed by kynureninase: kynU (QGN29_03540).
(5) 3-Hydroxyanthranilate => 2-Amino-3-carboxymuconate semialdehyde. Reaction R02665. No gene is listed for this step.
(6) 2-Amino-3-carboxymuconate semialdehyde => Quinolinate. Quinolinate + H2O <=> 2-Amino-3-carboxymuconate semialdehyde (R04293). Non-enzymatic.
(7) Quinolinate => Nicotinate D-ribonucleotide. Reaction R03348 (nadC), as in step 3 of module M00115.
(8) Nicotinate D-ribonucleotide => Deamino-NAD+. Reaction R03005 (nadD), as in step 4 of module M00115.
(9) Deamino-NAD+ => NAD+. Reaction R00189 (QGN29_11045), as in step 5 of module M00115.

## Thiamine biosynthesis, prokaryotes, AIR (+ DXP/tyrosine) => TMP/TPP (module M00127, partly present)
(1) Sulfur-carrier protein => Adenylyl-[sulfur-carrier protein]. Reaction R07459. No gene is listed for this step.
(2) Adenylyl-[sulfur-carrier protein] => Thiocarboxy-[sulfur-carrier protein]. Reaction R07461. No gene is listed for this step.
(3) New starting compound: L-Tyrosine => Iminoglycine. Reaction R10246. No gene is listed for this step.
(4) 1-Deoxy-D-xylulose 5-phosphate + Iminoglycine + Thiocarboxy-[sulfur-carrier protein] => 2-[(2R,5Z)-2-Carboxy-4-methylthiazol-5(2H)-ylidene]ethyl phosphate. 1-Deoxy-D-xylulose 5-phosphate + Iminoglycine + Thiocarboxy-[sulfur-carrier protein] <=> 2-[(2R,5Z)-2-Carboxy-4-methylthiazol-5(2H)-ylidene]ethyl phosphate + Sulfur-carrier protein + 2 H2O (R10247, EC 2.8.1.10). Catalysed by thiazole synthase: QGN29_12080.
(5) 2-[(2R,5Z)-2-Carboxy-4-methylthiazol-5(2H)-ylidene]ethyl phosphate => 2-(2-Carboxy-4-methylthiazol-5-yl)ethyl phosphate. Reaction R09977. No gene is listed for this step.
(6) New starting compound: Aminoimidazole ribotide => 4-Amino-2-methyl-5-(phosphooxymethyl)pyrimidine. Aminoimidazole ribotide + S-Adenosyl-L-methionine <=> 4-Amino-2-methyl-5-(phosphooxymethyl)pyrimidine + 5'-Deoxyadenosine + L-Methionine + Formate + CO (R03472, EC 4.1.99.17). Catalysed by phosphomethylpyrimidine synthase: thiC (QGN29_12225).
(7) 4-Amino-2-methyl-5-(phosphooxymethyl)pyrimidine => 4-Amino-5-hydroxymethyl-2-methylpyrimidine diphosphate. ATP + 4-Amino-2-methyl-5-(phosphooxymethyl)pyrimidine <=> ADP + 4-Amino-5-hydroxymethyl-2-methylpyrimidine diphosphate (R04509, EC 2.7.4.7). Catalysed by hydroxymethylpyrimidine/phosphomethylpyrimidine kinase: thiD (QGN29_00755).
(8) 4-Amino-5-hydroxymethyl-2-methylpyrimidine diphosphate + 2-(2-Carboxy-4-methylthiazol-5-yl)ethyl phosphate => Thiamin monophosphate. 4-Amino-5-hydroxymethyl-2-methylpyrimidine diphosphate + 2-(2-Carboxy-4-methylthiazol-5-yl)ethyl phosphate <=> Thiamin monophosphate + Diphosphate + CO2 (R10712, EC 2.5.1.3). Catalysed by thiamine-phosphate pyrophosphorylase: QGN29_04545, thiE (QGN29_07565).
(9) Thiamin monophosphate => Thiamin diphosphate. ATP + Thiamin monophosphate <=> ADP + Thiamin diphosphate (R00617, EC 2.7.4.16). Catalysed by thiamine-monophosphate kinase: thiL (QGN29_11800).

## Pyridoxal phosphate biosynthesis, erythrose-4P => pyridoxal-P (module M00124, partly present)
(1) D-Erythrose 4-phosphate <=> 4-Phospho-D-erythronate. Reaction R01825. No gene is listed for this step.
(2) 4-Phospho-D-erythronate <=> 2-Oxo-3-hydroxy-4-phosphobutanoate. Reaction R04210. No gene is listed for this step.
(3) 2-Oxo-3-hydroxy-4-phosphobutanoate <=> O-Phospho-4-hydroxy-L-threonine. O-Phospho-4-hydroxy-L-threonine + 2-Oxoglutarate <=> 2-Oxo-3-hydroxy-4-phosphobutanoate + L-Glutamate (R05085, EC 2.6.1.52). Catalysed by phosphoserine aminotransferase: QGN29_01935.
(4) O-Phospho-4-hydroxy-L-threonine => 2-Amino-3-oxo-4-phosphonooxybutyrate. O-Phospho-4-hydroxy-L-threonine + NAD+ <=> 2-Amino-3-oxo-4-phosphonooxybutyrate + NADH + H+ (R05681, EC 1.1.1.262). Catalysed by 4-hydroxythreonine-4-phosphate dehydrogenase: pdxA (QGN29_12365).
(5) 2-Amino-3-oxo-4-phosphonooxybutyrate => 3-Amino-2-oxopropyl phosphate. 2-Amino-3-oxo-4-phosphonooxybutyrate <=> 3-Amino-2-oxopropyl phosphate + CO2 (R07406, EC 1.1.1.262). Catalysed by 4-hydroxythreonine-4-phosphate dehydrogenase: pdxA.
(6) 3-Amino-2-oxopropyl phosphate => Pyridoxine phosphate. 3-Amino-2-oxopropyl phosphate + 1-Deoxy-D-xylulose 5-phosphate <=> Pyridoxine phosphate + Orthophosphate + 2 H2O (R05838, EC 2.6.99.2). Catalysed by pyridoxine 5-phosphate synthase: QGN29_10520.
(7) Pyridoxine phosphate => Pyridoxal phosphate. Pyridoxine phosphate + Oxygen <=> Hydrogen peroxide + Pyridoxal phosphate (R00278, EC 1.4.3.5). Catalysed by pyridoxamine 5'-phosphate oxidase: pdxH (QGN29_10340).

## Pantothenate biosynthesis, valine/L-aspartate => pantothenate (module M00119, partly present)
(1) L-Valine <=> 3-Methyl-2-oxobutanoic acid. L-Valine + 2-Oxoglutarate <=> 3-Methyl-2-oxobutanoic acid + L-Glutamate (R01214, EC 2.6.1.42). Catalysed by branched-chain amino acid aminotransferase: QGN29_00520, QGN29_02545.
(2) 3-Methyl-2-oxobutanoic acid => 2-Dehydropantoate. 5,10-Methylenetetrahydrofolate + 3-Methyl-2-oxobutanoic acid + H2O <=> Tetrahydrofolate + 2-Dehydropantoate (R01226, EC 2.1.2.11). Catalysed by 3-methyl-2-oxobutanoate hydroxymethyltransferase: panB (QGN29_11575).
(3) 2-Dehydropantoate => (R)-Pantoate. Reaction R02472. No gene is listed for this step.
(4) New starting compound: L-Aspartate => beta-Alanine. L-Aspartate <=> beta-Alanine + CO2 (R00489, EC 4.1.1.11). Catalysed by aspartate 1-decarboxylase: QGN29_09005.
(5) (R)-Pantoate + beta-Alanine => Pantothenate. ATP + (R)-Pantoate + beta-Alanine <=> AMP + Diphosphate + Pantothenate (R02473, EC 6.3.2.1). Catalysed by pantoate--beta-alanine ligase: panC (QGN29_13515).

## Biotin biosynthesis, pimeloyl-ACP/CoA => biotin (module M00123, partly present)
(1) Pimeloyl-[acyl-carrier protein] => 8-Amino-7-oxononanoate. Pimeloyl-[acyl-carrier protein] + L-Alanine <=> 8-Amino-7-oxononanoate + Acyl-carrier protein + CO2 (R10124, EC 2.3.1.47). Catalysed by 8-amino-7-oxononanoate synthase: QGN29_05460.
(2) New starting compound: Pimeloyl-CoA => 8-Amino-7-oxononanoate. Pimeloyl-CoA + L-Alanine <=> 8-Amino-7-oxononanoate + CoA + CO2 (R03210, EC 2.3.1.47). Catalysed by 8-amino-7-oxononanoate synthase: QGN29_05460.
(3) 8-Amino-7-oxononanoate => 7,8-Diaminononanoate. S-Adenosyl-L-methionine + 8-Amino-7-oxononanoate <=> S-Adenosyl-4-methylthio-2-oxobutanoate + 7,8-Diaminononanoate (R03231, EC 2.6.1.62). Catalysed by adenosylmethionine---8-amino-7-oxononanoate aminotransferase: QGN29_05470.
(4) 7,8-Diaminononanoate => Dethiobiotin. ATP + 7,8-Diaminononanoate + CO2 <=> ADP + Orthophosphate + Dethiobiotin (R03182, EC 6.3.3.3). Catalysed by dethiobiotin synthetase: bioD (QGN29_05455).
(5) Dethiobiotin => Biotin. Reaction R01078. No gene is listed for this step.

## C1-unit interconversion, prokaryotes (module M00140, partly present)
(1) Tetrahydrofolate => 5,10-Methylenetetrahydrofolate. 5,10-Methylenetetrahydrofolate + Glycine + H2O <=> Tetrahydrofolate + L-Serine (R00945, EC 2.1.2.1). Catalysed by glycine hydroxymethyltransferase: glyA (QGN29_11765).
(2) 5,10-Methylenetetrahydrofolate <=> 5,10-Methenyltetrahydrofolate. 5,10-Methylenetetrahydrofolate + NADP+ <=> 5,10-Methenyltetrahydrofolate + NADPH (R01220, EC 1.5.1.5). Catalysed by methylenetetrahydrofolate dehydrogenase (NADP+) / methenyltetrahydrofolate cyclohydrolase: folD (QGN29_02500).
(3) 5,10-Methenyltetrahydrofolate <=> 10-Formyltetrahydrofolate. 5,10-Methenyltetrahydrofolate + H2O <=> 10-Formyltetrahydrofolate + H+ (R01655, EC 3.5.4.9). Catalysed by methylenetetrahydrofolate dehydrogenase (NADP+) / methenyltetrahydrofolate cyclohydrolase: folD.
(4) 10-Formyltetrahydrofolate => Tetrahydrofolate. Reaction R00943. No gene is listed for this step.

## Further reactions
* Hydrogenobyrinate a,c diamide => Cob(II)yrinate a,c diamide. Hydrogenobyrinate a,c diamide + Cobalt ion + ATP + H2O <=> Cob(II)yrinate a,c diamide + Orthophosphate + ADP + H+ (R05227, EC 6.6.1.2). Catalysed by cobaltochelatase CobS: cobS (QGN29_04520); cobaltochelatase CobT: cobT (QGN29_04525).
* Demethylmenaquinol => Menaquinol. Demethylmenaquinol + S-Adenosyl-L-methionine <=> Menaquinol + S-Adenosyl-L-homocysteine (R09736, EC 2.1.1.163). Catalysed by demethylmenaquinone methyltransferase / 2-methoxy-6-polyprenyl-1,4-benzoquinol methylase: ubiE.
* Cob(II)yrinate a,c diamide => Adenosyl cobyrinate a,c diamide. 2 ATP + 2 Cob(II)yrinate a,c diamide + [Reduced NADPH---hemoprotein reductase] <=> 2 Triphosphate + 2 Adenosyl cobyrinate a,c diamide + [Oxidized NADPH---hemoprotein reductase] (R12184, EC 2.5.1.17). Catalysed by cob(I)alamin adenosyltransferase: QGN29_06350.
* Dimethylbenzimidazole => N1-(5-Phospho-alpha-D-ribosyl)-5,6-dimethylbenzimidazole. Nicotinate D-ribonucleotide + Dimethylbenzimidazole <=> Nicotinate + N1-(5-Phospho-alpha-D-ribosyl)-5,6-dimethylbenzimidazole + H+ (R04148, EC 2.4.2.21). Catalysed by nicotinate-nucleotide--dimethylbenzimidazole phosphoribosyltransferase: QGN29_13760.
* Coproporphyrin III => Fe-coproporphyrin III. Fe-coproporphyrin III + 2 H+ <=> Coproporphyrin III + Fe2+ (R11329, EC 4.99.1.9). Catalysed by protoporphyrin/coproporphyrin ferrochelatase: hemH.
* GDP-mannose <=> GDP-L-galactose (R00889, EC 5.1.3.18). Catalysed by GDP-D-mannose 3', 5'-epimerase: QGN29_03040.
* Glycine => 5-Aminolevulinate. Succinyl-CoA + Glycine <=> 5-Aminolevulinate + CoA + CO2 (R00830, EC 2.3.1.37). Catalysed by 5-aminolevulinate synthase: hemA (QGN29_11745).
* D-Glucose 1-phosphate => UDP-glucose. UTP + D-Glucose 1-phosphate <=> Diphosphate + UDP-glucose (R00289, EC 2.7.7.9). Catalysed by UTP--glucose-1-phosphate uridylyltransferase: galU (QGN29_02150).
* UDP-glucose => UDP-glucuronate. UDP-glucose + H2O + 2 NAD+ <=> UDP-glucuronate + 2 NADH + 2 H+ (R00286, EC 1.1.1.22). Catalysed by UDPglucose 6-dehydrogenase: QGN29_01720.
* L-Gulonate => L-Gulono-1,4-lactone. L-Gulono-1,4-lactone + H2O <=> L-Gulonate (R02933, EC 3.1.1.17). Catalysed by gluconolactonase: QGN29_14245.
* 3-Aminopropanal => beta-Alanine. 3-Aminopropanal + NAD+ + H2O <=> beta-Alanine + NADH + H+ (R00904, EC 1.2.1.3). Catalysed by aldehyde dehydrogenase (NAD+): QGN29_03480.
* 8-Amino-7-(carboxyamino)nonanoate => Dethiobiotin. 8-Amino-7-(carboxyamino)nonanoate + ATP <=> Dethiobiotin + ADP + Orthophosphate (R12934, EC 6.3.3.3). Catalysed by dethiobiotin synthetase: bioD.
* Chorismate => 4-Amino-4-deoxychorismate. Chorismate + L-Glutamine <=> 4-Amino-4-deoxychorismate + L-Glutamate (R01716, EC 2.6.1.85). Catalysed by para-aminobenzoate synthetase / 4-amino-4-deoxychorismate lyase: pabB (QGN29_00695).
* 4-Amino-4-deoxychorismate => 4-Aminobenzoate. 4-Amino-4-deoxychorismate <=> 4-Aminobenzoate + Pyruvate (R05553, EC 4.1.3.38). Catalysed by para-aminobenzoate synthetase / 4-amino-4-deoxychorismate lyase: pabB.
* Heme => Heme O. Heme + H2O + trans,trans-Farnesyl diphosphate <=> Heme O + Diphosphate (R07411, EC 2.5.1.141). Catalysed by heme o synthase: QGN29_00860.
* Heme O => Heme A. Heme O + H2O + 2 Acceptor <=> Heme A + 2 Reduced acceptor (R07412, EC 1.17.99.9). Catalysed by heme a synthase: QGN29_11595.
* GTP => 7,8-Dihydroneopterin 3'-triphosphate. GTP + H2O <=> 7,8-Dihydroneopterin 3'-triphosphate + Formate (R00424, EC 3.5.4.16). Catalysed by GTP cyclohydrolase IA: folE.
* 4-Methyl-5-(2-phosphooxyethyl)thiazole + 4-Amino-5-hydroxymethyl-2-methylpyrimidine diphosphate => Thiamin monophosphate. 4-Amino-5-hydroxymethyl-2-methylpyrimidine diphosphate + 4-Methyl-5-(2-phosphooxyethyl)thiazole <=> Diphosphate + Thiamin monophosphate (R03223, EC 2.5.1.3). Catalysed by thiamine-phosphate pyrophosphorylase: QGN29_04545, thiE.
* NAD+ => NADP+. ATP + NAD+ <=> ADP + NADP+ (R00104, EC 2.7.1.23). Catalysed by NAD+ kinase: QGN29_13130.
* Dihydrofolate <=> Folate. Dihydrofolate + NAD+ <=> Folate + NADH + H+ (R02235, EC 1.5.1.3). Catalysed by dihydrofolate reductase: QGN29_00415.
* Folate => Tetrahydrofolate. Tetrahydrofolate + 2 NAD+ <=> Folate + 2 NADH + 2 H+ (R00937, EC 1.5.1.3). Catalysed by dihydrofolate reductase: QGN29_00415.
* Tetrahydrofolate <=> THF-L-glutamate. ATP + Tetrahydrofolate + L-Glutamate <=> ADP + Orthophosphate + THF-L-glutamate (R00942, EC 6.3.2.17). Catalysed by dihydrofolate synthase / folylpolyglutamate synthase: QGN29_06065.
* Folate => Tetrahydrofolate. Tetrahydrofolate + 2 NADP+ <=> Folate + 2 NADPH + 2 H+ (R00940, EC 1.5.1.3). Catalysed by dihydrofolate reductase: QGN29_00415.
* Dihydrofolate <=> Folate. Dihydrofolate + NADP+ <=> Folate + NADPH + H+ (R02236, EC 1.5.1.3). Catalysed by dihydrofolate reductase: QGN29_00415.
* UDP-glucuronate <=> UDP-D-galacturonate (R01385, EC 5.1.3.6). Catalysed by UDP-glucuronate 4-epimerase: QGN29_10665.
* 4-Amino-5-hydroxymethyl-2-methylpyrimidine => 4-Amino-2-methyl-5-(phosphooxymethyl)pyrimidine. ATP + 4-Amino-5-hydroxymethyl-2-methylpyrimidine <=> ADP + 4-Amino-2-methyl-5-(phosphooxymethyl)pyrimidine (R03471, EC 2.7.1.49). Catalysed by hydroxymethylpyrimidine/phosphomethylpyrimidine kinase: thiD.
* Enzyme N6-(dihydrolipoyl)lysine <=> Enzyme N6-(lipoyl)lysine. Enzyme N6-(dihydrolipoyl)lysine + NAD+ <=> Enzyme N6-(lipoyl)lysine + NADH + H+ (R07618, EC 1.8.1.4). Catalysed by dihydrolipoyl dehydrogenase: lpdA (QGN29_08735), lpdA (QGN29_12310).
* L-Methionine => S-Adenosyl-L-methionine. Orthophosphate + Diphosphate + S-Adenosyl-L-methionine <=> ATP + L-Methionine + H2O (R00177, EC 2.5.1.6). Catalysed by S-adenosylmethionine synthetase: metK (QGN29_06025).
* Cob(I)alamin => Cobamide coenzyme. ATP + Cob(I)alamin <=> Triphosphate + Cobamide coenzyme (R01492, EC 2.5.1.17). Catalysed by cob(I)alamin adenosyltransferase: QGN29_06350.
* 3-(4-Hydroxyphenyl)pyruvate => Homogentisate. 3-(4-Hydroxyphenyl)pyruvate + Oxygen <=> Homogentisate + CO2 (R02521, EC 1.13.11.27). Catalysed by 4-hydroxyphenylpyruvate dioxygenase: hppD (QGN29_10815).
* L-Cysteine => [Enzyme]-S-sulfanylcysteine. [Enzyme]-cysteine + L-Cysteine <=> [Enzyme]-S-sulfanylcysteine + L-Alanine (R07460, EC 2.8.1.7). Catalysed by cysteine desulfurase: QGN29_11660, QGN29_11665.
* 7,8-Dihydrobiopterin => Tetrahydrobiopterin. Tetrahydrobiopterin + NADP+ <=> 7,8-Dihydrobiopterin + NADPH + H+ (R11765, EC 1.5.1.3). Catalysed by dihydrofolate reductase: QGN29_00415.
* THF-polyglutamate <=> THF-polyglutamate. ATP + THF-polyglutamate(n) + L-Glutamate <=> ADP + Orthophosphate + THF-polyglutamate(n+1) (R04241, EC 6.3.2.17). Catalysed by dihydrofolate synthase / folylpolyglutamate synthase: QGN29_06065.

## Modules complete in this genome
* Tetrahydrofolate biosynthesis, GTP => THF (M00126)
* Adenine ribonucleotide biosynthesis, IMP => ADP,ATP (M00049)
* Pyrimidine ribonucleotide biosynthesis, UMP => UDP/UTP,CDP/CTP (M00052)
* NAD biosynthesis, aspartate => quinolinate => NAD (M00115)
* Glutathione biosynthesis, glutamate => glutathione (M00118)
* Coenzyme A biosynthesis, pantothenate => CoA (M00120)
* Lipoic acid biosynthesis, plants and bacteria, octanoyl-ACP => dihydrolipoyl-E2/H (M00881)
* Molybdenum cofactor biosynthesis, GTP => molybdenum cofactor (M00880)
